1410621.0 (lanl/friendlyNets): Arginine and proline metabolism
Organism: Lachnospiraceae bacterium AD3010
13 reactions and 19 genes.
The model file names no subsystems; reactions are grouped by the subsystem or pathway that their identifiers have in BiGG, VMH, KEGG or MetaCyc, so a group may be only a fragment of its pathway.

1. N2-Acetyl-L-ornithine:2-oxoglutarate aminotransferase (rxn01637_c0), EC 2.6.1.11
   2-Oxoglutarate + N-Acetylornithine <-> 2-Acetamido-5-oxopentanoate + L-Glutamate  (cytosol)
   Genes: MCX4269239.1

2. ATP:L-glutamate 5-phosphotransferase (rxn00179_c0), EC 2.7.2.11
   L-Glutamate + ATP -> L-Glutamyl 5-phosphate + ADP  (cytosol)
   Genes: MCX4268241.1

3. L-glutamate-5-semialdehyde:NADP+ 5-oxidoreductase (phosphorylating) (rxn02373_c0), EC 1.2.1.41
   NADPH + H+ + L-Glutamyl 5-phosphate -> L-Glutamate5-semialdehyde + NADP + Phosphate  (cytosol)
   Genes: MCX4268237.1

4. L-glutamate 5-semialdehyde dehydratase (spontaneous) (rxn02374_c0)
   L-Glutamate5-semialdehyde -> H2O + H+ + 1-Pyrroline-5-carboxylate  (cytosol)

5. L-Proline:NADP+ 5-oxidoreductase (rxn00931_c0), EC 1.5.1.2
   NADP + L-Proline <-> 1-Pyrroline-5-carboxylate + NADPH + 2 H+  (cytosol)
   Genes: MCX4268968.1

6. L-Proline:NAD+ 5-oxidoreductase (rxn00929_c0), EC 1.5.1.2
   NAD + L-Proline <-> NADH + 2 H+ + 1-Pyrroline-5-carboxylate  (cytosol)
   Genes: MCX4268968.1

7. Acetyl-CoA:L-glutamate N-acetyltransferase (rxn00192_c0), EC 2.3.1.1
   Acetyl-CoA + L-Glutamate -> N-Acetyl-L-glutamate + CoA + H+  (cytosol)
   Genes: MCX4269820.1 or MCX4268036.1 or MCX4270043.1 or MCX4267853.1 or MCX4270274.1 or MCX4267881.1 or MCX4267804.1 or MCX4269206.1 or MCX4270276.1 or MCX4269495.1

8. N2-Acetyl-L-ornithine:L-glutamate N-acetyltransferase (rxn01636_c0), EC 2.3.1.35
   N-Acetylornithine + L-Glutamate <-> Ornithine + N-Acetyl-L-glutamate  (cytosol)
   Genes: MCX4269820.1

9. Carbamoyl-phosphate:L-ornithine carbamoyltransferase (rxn01019_c0), EC 2.1.3.3
   Ornithine + Carbamoylphosphate -> Phosphate + H+ + Citrulline  (cytosol)
   Genes: MCX4269650.1

10. ATP:N-acetyl-L-glutamate 5-phosphotransferase (rxn01917_c0), EC 2.7.2.8
   ATP + N-Acetyl-L-glutamate <-> n-acetylglutamyl-phosphate + ADP  (cytosol)
   Genes: MCX4269240.1

11. N-acetyl-L-glutamate-5-semialdehyde:NADP+ 5-oxidoreductase (phosphrylating) (rxn02465_c0), EC 1.2.1.38
   NADPH + H+ + n-acetylglutamyl-phosphate -> NADP + Phosphate + 2-Acetamido-5-oxopentanoate  (cytosol)
   Genes: MCX4269241.1

12. 4-Guanidinobutanamide amidohydrolase (rxn02275_c0), EC 3.5.1.4
   4-Guanidinobutanamide + H2O -> 4-Guanidinobutanoate + NH3  (cytosol)
   Genes: MCX4270041.1

13. Agmatine iminohydrolase (rxn01029_c0), EC 3.5.3.12
   Agmatine + H2O -> N-Carbamoylputrescine + NH3  (cytosol)
   Genes: MCX4268666.1

Genes: MCX4268241.1, MCX4269820.1, MCX4268036.1, MCX4270043.1, MCX4267853.1, MCX4270274.1, MCX4267881.1, MCX4267804.1, MCX4269206.1, MCX4270276.1, MCX4269495.1, MCX4269239.1, MCX4270041.1, MCX4269240.1, MCX4268968.1, MCX4268237.1, MCX4269241.1, MCX4268666.1, MCX4269650.1